filtered-Reactions.tbl (DriesClose/Validation-PaRMMoSaHN): poly(ribitol phosphate) wall teichoic acid biosynthesis I (B. subtilis)
Organism: an organism or community that the file does not name
5 reactions and 13 genes.

1. ATP phosphohydrolase (protein-secreting) (rxn00062_c0), EC 7.1.2.2, 3.6.3.14
   H2O + ATP -> Phosphate + H+ + ADP  (cytosol)
   Genes: (EGBHEG_24755 and EGBHEG_24765) or EGBHEG_01710 or EGBHEG_01930 or EGBHEG_05205 or EGBHEG_05210 or EGBHEG_07350 or EGBHEG_15060 or EGBHEG_15105 or EGBHEG_18725 or EGBHEG_19315

2. UDP-N-acetyl-D-glucosamine 2-epimerase (rxn00292_c0), EC 5.1.3.14
   H2O + UDP-N-acetylglucosamine -> UDP + N-Acetyl-D-mannosamine  (cytosol)
   Genes: EGBHEG_24720

3. UDP-N-acetyl-D-glucosamine 2-epimerase (rxn00297_c0), EC 5.1.3.14
   UDP-N-acetylglucosamine <-> UDP-N-acetyl-D-mannosamine  (cytosol)
   Genes: EGBHEG_24720

4. N-acetyl-D-mannosamine N-acetylmannosaminohydrolase (rxn01953_c0), EC 5.1.3.14
   H2O + UDP-N-acetyl-D-mannosamine -> UDP + N-Acetyl-D-mannosamine  (cytosol)
   Genes: EGBHEG_24720

5. UDP-N-acetyl-D-glucosamine:undecaprenyl-phosphate N-acetyl-D-glucosamine phosphotransferase (rxn08040_c0), EC 2.7.8.33
   UDP-N-acetylglucosamine + Undecaprenylphosphate <-> UMP + Undecaprenyl diphospho N-acetyl-glucosamine  (cytosol)
   Genes: EGBHEG_20505